Microbial metabolism in diverse environments - Croceibacterium atlanticum (part 2 of 2)
KEGG pathway aay01120
Organism: Croceibacterium atlanticum (Prokaryotes > Bacteria > Alphaproteobacteria > Croceibacterium)
Genes are placed on KEGG's reference pathway by orthology. The organism may not use every step.

Further reactions:
- L-Serine <=> 5,10-Methylenetetrahydromethanopterin. L-Serine + 5,6,7,8-Tetrahydromethanopterin <=> 5,10-Methylenetetrahydromethanopterin + Glycine + H2O (R09099, EC 2.1.2.1). Catalysed by glycine hydroxymethyltransferase: glyA1.
- 2-Phospho-D-glycerate <=> 3-Phospho-D-glycerate (R01518, EC 5.4.2.11). Catalysed by 2,3-bisphosphoglycerate-dependent phosphoglycerate mutase: gpmA (WYH_02380).
- alpha-D-Glucose 6-phosphate <=> beta-D-Fructose 6-phosphate (R02740, EC 5.3.1.9). Catalysed by glucose-6-phosphate isomerase: pgi.
- Benzene-1,2,4-triol <=> 2-Maleylacetate. Benzene-1,2,4-triol + Oxygen <=> 2-Maleylacetate (R03891, EC 1.13.11.37). Catalysed by hydroxyquinol 1,2-dioxygenase: npcC (WYH_01879).
- Benzene-1,2,4-triol <=> 3-Hydroxy-cis,cis-muconate. Benzene-1,2,4-triol + Oxygen <=> 3-Hydroxy-cis,cis-muconate (R04061, EC 1.13.11.37). Catalysed by hydroxyquinol 1,2-dioxygenase: npcC.
- 3,4-Dihydroxybenzoate <=> 4-Carboxy-2-hydroxymuconate semialdehyde. 3,4-Dihydroxybenzoate + Oxygen <=> 4-Carboxy-2-hydroxymuconate semialdehyde (R01632, EC 1.13.11.8). Catalysed by protocatechuate 4,5-dioxygenase, alpha chain: ligA_2 (WYH_01046), ligA_3 (WYH_01908), ligA_4 (WYH_03215); protocatechuate 4,5-dioxygenase, beta chain: ligB_1 (WYH_01045), ligB_2 (WYH_01909), ligB_3 (WYH_03214).
- Formate <=> CO2. Formate + NAD+ <=> H+ + CO2 + NADH (R00519, EC 1.17.1.9). Catalysed by formate dehydrogenase major subunit: WYH_02774; formate dehydrogenase iron-sulfur subunit: hndC (WYH_02776); formate dehydrogenase subunit delta: WYH_02773; formate dehydrogenase subunit gamma: hndA (WYH_02777).
- 4-Hydroxybenzoate <=> 3,4-Dihydroxybenzoate. 4-Hydroxybenzoate + Oxygen + NADPH + H+ <=> 3,4-Dihydroxybenzoate + NADP+ + H2O (R01298, EC 1.14.13.2). Catalysed by p-hydroxybenzoate 3-monooxygenase: pobA_1 (WYH_01318).
- S-(Hydroxymethyl)glutathione <=> S-Formylglutathione. S-(Hydroxymethyl)glutathione + NAD+ <=> S-Formylglutathione + NADH + H+ (R06983, EC 1.1.1.284). Catalysed by S-(hydroxymethyl)glutathione dehydrogenase / alcohol dehydrogenase: flhA_1 (WYH_02781).
- S-Formylglutathione <=> Formate. S-Formylglutathione + H2O <=> Formate + Glutathione (R00527, EC 3.1.2.12). Catalysed by S-formylglutathione hydrolase: fghA (WYH_02778).
- 3-Hydroxybenzaldehyde <=> 3-Hydroxybenzoate. 3-Hydroxybenzaldehyde + NAD+ + H2O <=> 3-Hydroxybenzoate + NADH + H+ (R07667, EC 1.2.1.28). Catalysed by benzaldehyde dehydrogenase (NAD): vdh.
- 4-Cresol <=> 4-Hydroxybenzaldehyde. 4-Cresol + 4 Oxidized azurin + H2O <=> 4-Hydroxybenzaldehyde + 4 Reduced azurin + 4 H+ (R02675, EC 1.17.9.1). Catalysed by 4-cresol dehydrogenase (hydroxylating) flavoprotein subunit: pchF_1 (WYH_02883), pchF_2 (WYH_03108).
- 4-Hydroxybenzaldehyde <=> 4-Hydroxybenzoate. 4-Hydroxybenzaldehyde + NAD+ + H2O <=> 4-Hydroxybenzoate + NADH + H+ (R01293, EC 1.2.1.28). Catalysed by benzaldehyde dehydrogenase (NAD): vdh.
- L-Aspartate 4-semialdehyde <=> (2S,4S)-4-Hydroxy-2,3,4,5-tetrahydrodipicolinate. L-Aspartate 4-semialdehyde + Pyruvate <=> (2S,4S)-4-Hydroxy-2,3,4,5-tetrahydrodipicolinate + H2O (R10147, EC 4.3.3.7). Catalysed by 4-hydroxy-tetrahydrodipicolinate synthase: dapA (WYH_00153).
- 2-Hydroxy-5-carboxymethylmuconate semialdehyde <=> 5-Carboxymethyl-2-hydroxymuconate. 2-Hydroxy-5-carboxymethylmuconate semialdehyde + NADP+ + H2O <=> 5-Carboxymethyl-2-hydroxymuconate + NADPH + H+ (R04419, EC 1.1.1.312). Catalysed by 2-hydroxy-4-carboxymuconate semialdehyde hemiacetal dehydrogenase: ligC.
- 2-Oxohept-3-enedioate <=> 2,4-Dihydroxyhept-2-enedioate. 2-Oxohept-3-enedioate + H2O <=> 2,4-Dihydroxyhept-2-enedioate (R04132, EC 4.2.1.-). Catalysed by 2-oxo-hept-3-ene-1,7-dioate hydratase: tesE (WYH_01857).
- Xanthine <=> Urate. Xanthine + NAD+ + H2O <=> Urate + NADH + H+ (R02103, EC 1.17.1.4). Catalysed by xanthine dehydrogenase YagR molybdenum-binding subunit: xdhA (WYH_01495); xanthine dehydrogenase YagS FAD-binding subunit: hcrB (WYH_01496); xanthine dehydrogenase YagT iron-sulfur-binding subunit: ndhS (WYH_01497).
- Ammonia <=> L-Glutamine. ATP + L-Glutamate + Ammonia <=> ADP + Orthophosphate + L-Glutamine (R00253, EC 6.3.1.2). Catalysed by glutamine synthetase: glnA (WYH_01373).
- Acrylic acid <=> Acrylamide. Acrylic acid + Ammonia <=> Acrylamide + H2O (R05551, EC 3.5.1.4). Catalysed by amidase: gatA_2 (WYH_01451).
- 3'-Phosphoadenylyl sulfate <=> Adenylyl sulfate. 3'-Phosphoadenylyl sulfate + H2O <=> Adenylyl sulfate + Orthophosphate (R00508, EC 3.1.3.7). Catalysed by 3'(2'), 5'-bisphosphate nucleotidase: cysQ_2 (WYH_02983).
- O-Succinyl-L-homoserine + Hydrogen sulfide <=> L-Homocysteine + Succinate (R01288, EC 2.5.1.-). Catalysed by O-succinylhomoserine sulfhydrylase: metZ (WYH_01162).
- Hydrogen sulfide <=> Polysulfide. n Hydrogen sulfide + n Quinone <=> Polysulfide + n Hydroquinone (R10152, EC 1.8.5.4). Catalysed by sulfide:quinone oxidoreductase: WYH_01786.
- 3-Oxoadipate <=> 2-Maleylacetate. 3-Oxoadipate + NAD+ <=> 2-Maleylacetate + NADH + H+ (R02988, EC 1.3.1.32). Catalysed by maleylacetate reductase: tfdF (WYH_01880).
- 3-Oxoadipate <=> 2-Maleylacetate. 3-Oxoadipate + NADP+ <=> 2-Maleylacetate + NADPH + H+ (R02989, EC 1.3.1.32). Catalysed by maleylacetate reductase: tfdF.
- 3-Oxoadipate <=> 3-Oxoadipyl-CoA. Succinyl-CoA + 3-Oxoadipate <=> Succinate + 3-Oxoadipyl-CoA (R02990, EC 2.8.3.6). Catalysed by 3-oxoadipate CoA-transferase, alpha subunit: pcaI (WYH_01883); 3-oxoadipate CoA-transferase, beta subunit: pcaJ (WYH_01882).
- Thiosulfate <=> Sulfite. Thiosulfate + Cyanide ion <=> Sulfite + Thiocyanate (R01931, EC 2.8.1.1). Catalysed by thiosulfate/3-mercaptopyruvate sulfurtransferase: sseA (WYH_01321).
- Parapyruvate <=> Pyruvate. Parapyruvate <=> 2 Pyruvate (R00008, EC 4.1.3.17). Catalysed by 4-hydroxy-4-methyl-2-oxoglutarate aldolase: proA_1 (WYH_01904).
- Carbamoyl phosphate <=> Ammonia + CO2. ATP + Ammonia + HCO3- <=> ADP + Carbamoyl phosphate + H2O (R00150, EC 2.7.2.2). Catalysed by carbamate kinase: arcC2 (WYH_02555).
- D-Glucose 1-phosphate <=> UDP-glucose. UTP + D-Glucose 1-phosphate <=> Diphosphate + UDP-glucose (R00289, EC 2.7.7.9). Catalysed by UTP--glucose-1-phosphate uridylyltransferase: gtaB (WYH_02124).
- UDP-glucose <=> UDP-glucuronate. UDP-glucose + H2O + 2 NAD+ <=> UDP-glucuronate + 2 NADH + 2 H+ (R00286, EC 1.1.1.22). Catalysed by UDPglucose 6-dehydrogenase: tuaD_1 (WYH_01794), tuaD_2 (WYH_01821).
- 4-Carboxy-4-hydroxy-2-oxoadipate <=> Pyruvate + Oxaloacetate. 4-Carboxy-4-hydroxy-2-oxoadipate <=> Oxaloacetate + Pyruvate (R00350, EC 4.1.3.17). Catalysed by 4-hydroxy-4-methyl-2-oxoglutarate aldolase: proA_1.
- O-Phospho-L-serine <=> L-Serine. O-Phospho-L-serine + H2O <=> L-Serine + Orthophosphate (R00582, EC 3.1.3.3). Catalysed by phosphoserine phosphatase: serB (WYH_00398).
- (R)-Lactate <=> Pyruvate. (R)-Lactate + NAD+ <=> Pyruvate + NADH + H+ (R00704, EC 1.1.1.28). Catalysed by D-lactate dehydrogenase: hprA_2 (WYH_02531), ldhA (WYH_02932).
- Ethanol <=> Acetaldehyde. Ethanol + NAD+ <=> Acetaldehyde + NADH + H+ (R00754, EC 1.1.1.1). Catalysed by S-(hydroxymethyl)glutathione dehydrogenase / alcohol dehydrogenase: flhA_1; alcohol dehydrogenase, propanol-preferring: adh (WYH_02661).
- D-Fructose 1-phosphate <=> Glycerone phosphate. D-Fructose 1-phosphate <=> Glycerone phosphate + D-Glyceraldehyde (R02568, EC 4.1.2.13). Catalysed by fructose-bisphosphate aldolase, class I: fda_1, fda_2.
- alpha-D-Glucose <=> beta-D-Glucose (R01602, EC 5.1.3.3). Catalysed by aldose 1-epimerase: mro (WYH_02193).
- beta-D-Glucose <=> beta-D-Glucose 6-phosphate. ATP + beta-D-Glucose <=> ADP + beta-D-Glucose 6-phosphate (R01600, EC 2.7.1.2). Catalysed by glucokinase: glk (WYH_01518).
- alpha-D-Glucose <=> alpha-D-Glucose 6-phosphate. ATP + alpha-D-Glucose <=> ADP + alpha-D-Glucose 6-phosphate (R01786, EC 2.7.1.2). Catalysed by glucokinase: glk.
- D-Glucose 1-phosphate <=> alpha-D-Glucose 6-phosphate (R00959, EC 5.4.2.2). Catalysed by phosphoglucomutase: pgm (WYH_02546).
- 4-Methoxybenzoate <=> 4-Hydroxybenzoate. 4-Methoxybenzoate + Reduced acceptor + Oxygen <=> 4-Hydroxybenzoate + Formaldehyde + Acceptor + H2O (R01306, EC 1.14.99.15). Catalysed by 4-methoxybenzoate monooxygenase (O-demethylating): bioI (WYH_02150).
- Benzoyl phosphate <=> Benzoate. Benzoyl phosphate + H2O <=> Benzoate + Orthophosphate (R01421, EC 3.6.1.7). Catalysed by acylphosphatase: yccX (WYH_00917).
- Pyridoxamine <=> Pyridoxal. Pyridoxamine + H2O + Oxygen <=> Pyridoxal + Ammonia + Hydrogen peroxide (R01710, EC 1.4.3.5). Catalysed by pyridoxamine 5'-phosphate oxidase: pdxH (WYH_02353).
- Pyridoxine <=> Pyridoxal. Pyridoxine + Oxygen <=> Pyridoxal + Hydrogen peroxide (R01711, EC 1.4.3.5). Catalysed by pyridoxamine 5'-phosphate oxidase: pdxH.
- L-Homoserine <=> O-Phospho-L-homoserine. ATP + L-Homoserine <=> ADP + O-Phospho-L-homoserine (R01771, EC 2.7.1.39). Catalysed by homoserine kinase type II: thrB (WYH_01394).
- O-Phospho-L-homoserine <=> L-Threonine. O-Phospho-L-homoserine + H2O <=> L-Threonine + Orthophosphate (R01466, EC 4.2.3.1). Catalysed by threonine synthase: thrC (WYH_01275).
- L-Threonine <=> Glycine. L-Threonine <=> Glycine + Acetaldehyde (R00751, EC 4.1.2.48). Catalysed by threonine aldolase: ltaE (WYH_02386).
- L-Homoserine <=> L-Aspartate 4-semialdehyde. L-Homoserine + NAD+ <=> L-Aspartate 4-semialdehyde + NADH + H+ (R01773, EC 1.1.1.3). Catalysed by homoserine dehydrogenase: hom (WYH_02415).
- L-Homoserine <=> L-Aspartate 4-semialdehyde. L-Homoserine + NADP+ <=> L-Aspartate 4-semialdehyde + NADPH + H+ (R01775, EC 1.1.1.3). Catalysed by homoserine dehydrogenase: hom.
- L-Homoserine <=> O-Succinyl-L-homoserine. Succinyl-CoA + L-Homoserine <=> CoA + O-Succinyl-L-homoserine (R01777, EC 2.3.1.46). Catalysed by homoserine O-acetyltransferase/O-succinyltransferase: metX (WYH_02770).
- Pectate <=> 4-(4-Deoxy-alpha-D-gluc-4-enuronosyl)-D-galacturonate. Pectate <=> 4-(4-Deoxy-alpha-D-gluc-4-enuronosyl)-D-galacturonate + Pectate (R02361, EC 4.2.2.2). Catalysed by pectate lyase: WYH_01802.
- 2,4-Diketo-3-deoxy-L-fuconate <=> (S)-Lactate. 2,4-Diketo-3-deoxy-L-fuconate + H2O <=> (S)-Lactate + Pyruvate (R10691, EC 3.7.1.26). Catalysed by 2,4-didehydro-3-deoxy-L-rhamnonate hydrolase: WYH_01849.
- (4R,7R)-4-Isopropenyl-7-methyl-2-oxo-oxepanone <=> (3R)-6-Hydroxy-3-isopropenyl-heptanoate. (4R,7R)-4-Isopropenyl-7-methyl-2-oxo-oxepanone + H2O <=> (3R)-6-Hydroxy-3-isopropenyl-heptanoate (R06390, EC 3.1.1.83). Catalysed by epsilon-lactone hydrolase: aes (WYH_00342).
- epsilon-Caprolactone <=> 6-Hydroxyhexanoic acid. epsilon-Caprolactone + H2O <=> 6-Hydroxyhexanoic acid (R03751, EC 3.1.1.83). Catalysed by epsilon-lactone hydrolase: aes.
- N-Succinyl-LL-2,6-diaminoheptanedioate <=> LL-2,6-Diaminoheptanedioate. N-Succinyl-LL-2,6-diaminoheptanedioate + H2O <=> Succinate + LL-2,6-Diaminoheptanedioate (R02734, EC 3.5.1.18). Catalysed by succinyl-diaminopimelate desuccinylase: dapE (WYH_01658).
- LL-2,6-Diaminoheptanedioate <=> meso-2,6-Diaminoheptanedioate (R02735, EC 5.1.1.7). Catalysed by diaminopimelate epimerase: dapF (WYH_00811).
- meso-2,6-Diaminoheptanedioate <=> L-Lysine. meso-2,6-Diaminoheptanedioate <=> L-Lysine + CO2 (R00451, EC 4.1.1.20). Catalysed by diaminopimelate decarboxylase: btrK (WYH_00663), lysA (WYH_01292).
- Vanillate <=> 5-Carboxyvanillic acid. 5-Carboxyvanillic acid <=> Vanillate + CO2 (R09278). Catalysed by 5-carboxyvanillate decarboxylase: WYH_02792, WYH_03211.
- Vanillate <=> 3,4-Dihydroxybenzoate. Vanillate + Tetrahydrofolate <=> 3,4-Dihydroxybenzoate + 5-Methyltetrahydrofolate (R10136, EC 2.1.1.341). Catalysed by vanillate/3-O-methylgallate O-demethylase: gcvT_1 (WYH_01929).
- 2-Carboxy-2,5-dihydro-5-oxofuran-2-acetate <=> 2-Oxo-2,3-dihydrofuran-5-acetate. 2-Carboxy-2,5-dihydro-5-oxofuran-2-acetate <=> 2-Oxo-2,3-dihydrofuran-5-acetate + CO2 (R03470, EC 4.1.1.44). Catalysed by 4-carboxymuconolactone decarboxylase: WYH_02163.
- D-Allose 6-phosphate <=> D-Allulose 6-phosphate (R09030, EC 5.3.1.6). Catalysed by ribose 5-phosphate isomerase B: rpiB.
- (2E)-5-Methylhexa-2,4-dienoyl-CoA <=> 3-Hydroxy-5-methylhex-4-enoyl-CoA. (2E)-5-Methylhexa-2,4-dienoyl-CoA + H2O <=> 3-Hydroxy-5-methylhex-4-enoyl-CoA (R08093, EC 4.2.1.17). Catalysed by enoyl-CoA hydratase: echA8.
- 4-Hydroxyphenylglyoxylate <=> 4-Hydroxybenzaldehyde. 4-Hydroxyphenylglyoxylate <=> 4-Hydroxybenzaldehyde + CO2 (R02672, EC 4.1.1.7). Catalysed by benzoylformate decarboxylase: mdlC (WYH_02789).
- Chloranil <=> Tetrachlorohydroquinone. Tetrachlorohydroquinone + NAD+ <=> Chloranil + NADH + H+ (R11585, EC 1.1.1.404). Catalysed by tetrachlorobenzoquinone reductase: pobB_1 (WYH_01862), pobB_2 (WYH_03339).
- 2-Chloromaleylacetate <=> 2-Maleylacetate. 2-Chloromaleylacetate + NADH <=> 2-Maleylacetate + NAD+ + Cl- (R05355, EC 1.3.1.32). Catalysed by maleylacetate reductase: tfdF.
- O-Phospho-L-serine <=> 3-Phosphonooxypyruvate. O-Phospho-L-serine + 2-Oxoglutarate <=> 3-Phosphonooxypyruvate + L-Glutamate (R04173, EC 2.6.1.52). Catalysed by phosphoserine aminotransferase: serC (WYH_03251).
- 2,3,4,5-Tetrahydrodipicolinate <=> (2S,4S)-4-Hydroxy-2,3,4,5-tetrahydrodipicolinate. 2,3,4,5-Tetrahydrodipicolinate + NAD+ + H2O <=> (2S,4S)-4-Hydroxy-2,3,4,5-tetrahydrodipicolinate + NADH + H+ (R04198, EC 1.17.1.8). Catalysed by 4-hydroxy-tetrahydrodipicolinate reductase: dapB (WYH_01654).
- 2,3,4,5-Tetrahydrodipicolinate <=> (2S,4S)-4-Hydroxy-2,3,4,5-tetrahydrodipicolinate. 2,3,4,5-Tetrahydrodipicolinate + NADP+ + H2O <=> (2S,4S)-4-Hydroxy-2,3,4,5-tetrahydrodipicolinate + NADPH + H+ (R04199, EC 1.17.1.8). Catalysed by 4-hydroxy-tetrahydrodipicolinate reductase: dapB.
- Protoanemonin <=> cis-Acetylacrylate. Protoanemonin + H2O <=> cis-Acetylacrylate (R05510, EC 3.1.1.45). Catalysed by carboxymethylenebutenolidase: clcD_1 (WYH_01871), WYH_01916, clcD_2 (WYH_02303).
- 2-Hydroxy-2-hydropyrone-4,6-dicarboxylate <=> 2-Pyrone-4,6-dicarboxylate. 2-Hydroxy-2-hydropyrone-4,6-dicarboxylate + NAD+ <=> 2-Pyrone-4,6-dicarboxylate + NADH + H+ (R04278, EC 1.1.1.312). Catalysed by 2-hydroxy-4-carboxymuconate semialdehyde hemiacetal dehydrogenase: ligC.
- 2-Pyrone-4,6-dicarboxylate <=> (1E)-4-Oxobut-1-ene-1,2,4-tricarboxylate. 2-Pyrone-4,6-dicarboxylate + H2O <=> (1E)-4-Oxobut-1-ene-1,2,4-tricarboxylate (R04277, EC 3.1.1.57). Catalysed by 2-pyrone-4,6-dicarboxylate lactonase: ligI (WYH_01902).
- 2-Hydroxy-2-hydropyrone-4,6-dicarboxylate <=> 2-Pyrone-4,6-dicarboxylate. 2-Hydroxy-2-hydropyrone-4,6-dicarboxylate + NADP+ <=> 2-Pyrone-4,6-dicarboxylate + NADPH + H+ (R04279, EC 1.1.1.312). Catalysed by 2-hydroxy-4-carboxymuconate semialdehyde hemiacetal dehydrogenase: ligC.
- 2-Bromomaleylacetate <=> 2-Maleylacetate. 2-Bromomaleylacetate + NADH + H+ <=> 2-Maleylacetate + NAD+ + Bromide (R07781, EC 1.3.1.32). Catalysed by maleylacetate reductase: tfdF.
- 2,3,4,5-Tetrahydrodipicolinate <=> N-Succinyl-2-L-amino-6-oxoheptanedioate. Succinyl-CoA + 2,3,4,5-Tetrahydrodipicolinate + H2O <=> CoA + N-Succinyl-2-L-amino-6-oxoheptanedioate (R04365, EC 2.3.1.117). Catalysed by 2,3,4,5-tetrahydropyridine-2,6-dicarboxylate N-succinyltransferase: dapD (WYH_03055).
- N-Succinyl-LL-2,6-diaminoheptanedioate <=> N-Succinyl-2-L-amino-6-oxoheptanedioate. N-Succinyl-LL-2,6-diaminoheptanedioate + 2-Oxoglutarate <=> N-Succinyl-2-L-amino-6-oxoheptanedioate + L-Glutamate (R04475, EC 2.6.1.17). Catalysed by acetylornithine/N-succinyldiaminopimelate aminotransferase: argD (WYH_02438).
- 4-Carboxy-4-hydroxy-2-oxoadipate <=> (1E,3E)-4-Hydroxybuta-1,3-diene-1,2,4-tricarboxylate. 4-Carboxy-4-hydroxy-2-oxoadipate <=> (1E)-4-Oxobut-1-ene-1,2,4-tricarboxylate + H2O (R04478, EC 4.2.1.83). Catalysed by 4-oxalmesaconate hydratase: WYH_01906.
- (1E,3E)-4-Hydroxybuta-1,3-diene-1,2,4-tricarboxylate <=> (1E)-4-Oxobut-1-ene-1,2,4-tricarboxylate. (1E)-4-Oxobut-1-ene-1,2,4-tricarboxylate <=> (1E,3E)-4-Hydroxybuta-1,3-diene-1,2,4-tricarboxylate (R07839, EC 5.3.2.8). Catalysed by 4-oxalomesaconate tautomerase: galD (WYH_01903).
- cis-4-Carboxymethylenebut-2-en-4-olide <=> 2-Maleylacetate. cis-4-Carboxymethylenebut-2-en-4-olide + H2O <=> 2-Maleylacetate (R03893, EC 3.1.1.45). Catalysed by carboxymethylenebutenolidase: clcD_1, WYH_01916, clcD_2.
- Chloroacetaldehyde <=> Chloroacetic acid. Chloroacetaldehyde + NAD+ + H2O <=> Chloroacetic acid + NADH + H+ (R05286, EC 1.2.1.3). Catalysed by aldehyde dehydrogenase (NAD+): alkH, geoB, betB_2.
- Chloroacetic acid <=> Glycolate. Chloroacetic acid + H2O <=> Glycolate + Hydrochloric acid (R05287, EC 3.8.1.2). Catalysed by 2-haloacid dehalogenase: WYH_01712.
- trans-3-Chloro-2-propene-1-ol <=> trans-3-Chloroallyl aldehyde. trans-3-Chloro-2-propene-1-ol + NAD+ <=> trans-3-Chloroallyl aldehyde + NADH + H+ (R05233, EC 1.1.1.1). Catalysed by S-(hydroxymethyl)glutathione dehydrogenase / alcohol dehydrogenase: flhA_1; alcohol dehydrogenase, propanol-preferring: adh.
- trans-3-Chloroallyl aldehyde <=> trans-3-Chloroacrylic acid. trans-3-Chloroallyl aldehyde + H2O <=> trans-3-Chloroacrylic acid + 2 H+ (R05237, EC 1.2.1.3). Catalysed by aldehyde dehydrogenase (NAD+): alkH, geoB, betB_2.
- cis-3-Chloro-2-propene-1-ol <=> cis-3-Chloroallyl aldehyde. cis-3-Chloro-2-propene-1-ol + NAD+ <=> cis-3-Chloroallyl aldehyde + NADH + H+ (R05234, EC 1.1.1.1). Catalysed by S-(hydroxymethyl)glutathione dehydrogenase / alcohol dehydrogenase: flhA_1; alcohol dehydrogenase, propanol-preferring: adh.
- cis-3-Chloroallyl aldehyde <=> cis-3-Chloroacrylic acid. cis-3-Chloroallyl aldehyde + H2O <=> cis-3-Chloroacrylic acid + 2 H+ (R05238, EC 1.2.1.3). Catalysed by aldehyde dehydrogenase (NAD+): alkH, geoB, betB_2.
- 2,4-Dichlorophenoxyacetate <=> 2,4-Dichlorophenol. 2,4-Dichlorophenoxyacetate + 2-Oxoglutarate + Oxygen <=> 2,4-Dichlorophenol + Glyoxylate + Succinate + CO2 (R05419, EC 1.14.11.-). Catalysed by 2,4-dichlorophenoxyacetate dioxygenase: tfdA_1 (WYH_00320), tfdA_2 (WYH_01845), tfdA_3 (WYH_02110), tfdA_4 (WYH_02993).
- Phenylacetaldehyde <=> Phenylacetic acid. Phenylacetaldehyde + NAD+ + H2O <=> Phenylacetic acid + NADH + H+ (R02536, EC 1.2.1.39). Catalysed by phenylacetaldehyde dehydrogenase: feaB_1 (WYH_01192), feaB_2 (WYH_01922), puuC_1 (WYH_02654).
- Phenylpropanoate <=> cis-3-(Carboxy-ethyl)-3,5-cyclo-hexadiene-1,2-diol. Phenylpropanoate + Oxygen + NADH + H+ <=> cis-3-(Carboxy-ethyl)-3,5-cyclo-hexadiene-1,2-diol + NAD+ (R06782, EC 1.14.12.19). Catalysed by 3-phenylpropionate/trans-cinnamate dioxygenase ferredoxin reductase component: fdr.
- 4-Chlorophenoxyacetate <=> 4-Chlorophenol. 4-Chlorophenoxyacetate + 2-Oxoglutarate + Oxygen <=> 4-Chlorophenol + Glyoxylate + Succinate + CO2 (R05493, EC 1.14.11.-). Catalysed by 2,4-dichlorophenoxyacetate dioxygenase: tfdA_1, tfdA_2, tfdA_3, tfdA_4.
- cis-2-Chloro-4-carboxymethylenebut-2-en-1,4-olide <=> 2-Chloromaleylacetate. cis-2-Chloro-4-carboxymethylenebut-2-en-1,4-olide + H2O <=> 2-Chloromaleylacetate (R05511, EC 3.1.1.45). Catalysed by carboxymethylenebutenolidase: clcD_1, WYH_01916, clcD_2.
- trans-4-Carboxymethylenebut-2-en-4-olide <=> 2-Maleylacetate. trans-4-Carboxymethylenebut-2-en-4-olide + H2O <=> 2-Maleylacetate (R06838, EC 3.1.1.45). Catalysed by carboxymethylenebutenolidase: clcD_1, WYH_01916, clcD_2.
- Biuret <=> Urea-1-carboxylate. Biuret + H2O <=> Urea-1-carboxylate + Ammonia (R05563, EC 3.5.1.84). Catalysed by biuret amidohydrolase: rutB_1 (WYH_00063).
- (4S,7R)-4-Isopropenyl-7-methyl-2-oxo-oxepanone <=> (3S)-6-Hydroxy-3-isopropenyl-heptanoate. (4S,7R)-4-Isopropenyl-7-methyl-2-oxo-oxepanone + H2O <=> (3S)-6-Hydroxy-3-isopropenyl-heptanoate (R06392, EC 3.1.1.83). Catalysed by epsilon-lactone hydrolase: aes.
- 2,5-Dichloro-carboxymethylenebut-2-en-4-olide <=> 2,5-Dichloro-4-oxohex-2-enedioate. 2,5-Dichloro-carboxymethylenebut-2-en-4-olide + H2O <=> 2,5-Dichloro-4-oxohex-2-enedioate (R06835, EC 3.1.1.45). Catalysed by carboxymethylenebutenolidase: clcD_1, WYH_01916, clcD_2.
- 2,5-Dichloro-4-oxohex-2-enedioate <=> 2-Chloro-3-oxoadipate. 2,5-Dichloro-4-oxohex-2-enedioate + 2 NADH + 2 H+ <=> 2-Chloro-3-oxoadipate + Hydrochloric acid + 2 NAD+ (R06848, EC 1.3.1.32). Catalysed by maleylacetate reductase: tfdF.
- 4-Hydroxyphenacyl alcohol <=> 4-Hydroxybenzoate. 4-Hydroxyphenacyl alcohol + Oxygen <=> 4-Hydroxybenzoate + Formate (R01305, EC 1.13.11.41). Catalysed by 2,4'-dihydroxyacetophenone dioxygenase: WYH_01546, WYH_01547.
- 1-Hydroxymethylnaphthalene <=> 1-Naphthaldehyde. 1-Hydroxymethylnaphthalene + NAD+ <=> 1-Naphthaldehyde + NADH + H+ (R06917, EC 1.1.1.1). Catalysed by S-(hydroxymethyl)glutathione dehydrogenase / alcohol dehydrogenase: flhA_1; alcohol dehydrogenase, propanol-preferring: adh.
- (2-Naphthyl)methanol <=> 2-Naphthaldehyde. (2-Naphthyl)methanol + NAD+ <=> 2-Naphthaldehyde + NADH + H+ (R06927, EC 1.1.1.1). Catalysed by S-(hydroxymethyl)glutathione dehydrogenase / alcohol dehydrogenase: flhA_1; alcohol dehydrogenase, propanol-preferring: adh.
- 2-Phenylacetamide <=> Phenylacetic acid. 2-Phenylacetamide + H2O <=> Phenylacetic acid + Ammonia (R02540, EC 3.5.1.4). Catalysed by amidase: gatA_2.
- alpha-Oxo-benzeneacetic acid <=> Benzaldehyde. alpha-Oxo-benzeneacetic acid <=> Benzaldehyde + CO2 (R01764, EC 4.1.1.7). Catalysed by benzoylformate decarboxylase: mdlC.
- Benzamide <=> Benzoate. Benzamide + H2O <=> Benzoate + Ammonia (R05590, EC 3.5.1.4). Catalysed by amidase: gatA_2.
- Trinitrotoluene <=> 4-Hydroxylamino-2,6-dinitrotoluene. Trinitrotoluene + 2 NADPH + 2 H+ <=> 4-Hydroxylamino-2,6-dinitrotoluene + 2 NADP+ + H2O (R08014, EC 1.-.-.-). Catalysed by N-ethylmaleimide reductase: nemA (WYH_01459).
- Trinitrotoluene <=> 4-Hydroxylamino-2,6-dinitrotoluene. Trinitrotoluene + 2 NADH + 2 H+ <=> 4-Hydroxylamino-2,6-dinitrotoluene + 2 NAD+ + H2O (R08017, EC 1.-.-.-). Catalysed by N-ethylmaleimide reductase: nemA.
- Trinitrotoluene <=> 2-Hydroxylamino-4,6-dinitrotoluene. Trinitrotoluene + 2 NADH + 2 H+ <=> 2-Hydroxylamino-4,6-dinitrotoluene + 2 NAD+ + H2O (R08042, EC 1.-.-.-). Catalysed by N-ethylmaleimide reductase: nemA.
- 5-Fluoromuconolactone <=> 2-Maleylacetate. 5-Fluoromuconolactone + H2O <=> 2-Maleylacetate + Hydrofluoric acid (R08120, EC 3.1.1.45). Catalysed by carboxymethylenebutenolidase: clcD_1, WYH_01916, clcD_2.
- 4-Fluoromuconolactone <=> 2-Maleylacetate. 4-Fluoromuconolactone + H2O <=> 2-Maleylacetate + Hydrofluoric acid (R08121, EC 3.1.1.45). Catalysed by carboxymethylenebutenolidase: clcD_1, WYH_01916, clcD_2.
- 2,3,5-Trichlorodienelactone <=> 2,3,5-Trichloromaleylacetate. 2,3,5-Trichlorodienelactone + H2O <=> 2,3,5-Trichloromaleylacetate (R09136, EC 3.1.1.45). Catalysed by carboxymethylenebutenolidase: clcD_1, WYH_01916, clcD_2.
- 2,3,5-Trichloromaleylacetate <=> 2,4-Dichloro-3-oxoadipate. 2,3,5-Trichloromaleylacetate + 2 NADH + 2 H+ <=> 2,4-Dichloro-3-oxoadipate + 2 NAD+ + Hydrochloric acid (R09137, EC 1.3.1.32). Catalysed by maleylacetate reductase: tfdF.
- 2,3,5-Trichloromaleylacetate <=> 2,4-Dichloro-3-oxoadipate. 2,3,5-Trichloromaleylacetate + 2 NADPH + 2 H+ <=> 2,4-Dichloro-3-oxoadipate + 2 NADP+ + Hydrochloric acid (R09138, EC 1.3.1.32). Catalysed by maleylacetate reductase: tfdF.
- 3-Chloro-2-methyldienelactone <=> 3-Chloro-2-methylmaleylacetate. 3-Chloro-2-methyldienelactone + H2O <=> 3-Chloro-2-methylmaleylacetate (R09220, EC 3.1.1.45). Catalysed by carboxymethylenebutenolidase: clcD_1, WYH_01916, clcD_2.
- 2-Chloro-5-methyl-cis-dienelactone <=> 2-Chloro-5-methylmaleylacetate. 2-Chloro-5-methyl-cis-dienelactone + H2O <=> 2-Chloro-5-methylmaleylacetate (R09222, EC 3.1.1.45). Catalysed by carboxymethylenebutenolidase: clcD_1, WYH_01916, clcD_2.
- 2-Chloro-5-methylmaleylacetate <=> 5-Methylmaleylacetate. 2-Chloro-5-methylmaleylacetate + NADH + H+ <=> 5-Methylmaleylacetate + NAD+ + Hydrochloric acid (R09223, EC 1.3.1.32). Catalysed by maleylacetate reductase: tfdF.
- 5-Methylmaleylacetate <=> 2-Methyl-3-oxoadipate. 5-Methylmaleylacetate + NADH + H+ <=> 2-Methyl-3-oxoadipate + NAD+ (R09224, EC 1.3.1.32). Catalysed by maleylacetate reductase: tfdF.
- Syringic acid <=> 3-O-Methylgallate. Syringic acid + Tetrahydrofolate <=> 3-O-Methylgallate + 5-Methyltetrahydrofolate (R09270, EC 2.1.1.-). Catalysed by syringate O-demethylase: gcvT_3 (WYH_02864).
- 3-O-Methylgallate <=> 2-Pyrone-4,6-dicarboxylate. 3-O-Methylgallate + Oxygen <=> 2-Pyrone-4,6-dicarboxylate + Methanol (R04280, EC 1.13.11.8). Catalysed by protocatechuate 4,5-dioxygenase, alpha chain: ligA_2, ligA_3, ligA_4; protocatechuate 4,5-dioxygenase, beta chain: ligB_1, ligB_2, ligB_3.
- 3-O-Methylgallate <=> Gallate. 3-O-Methylgallate + Tetrahydrofolate <=> Gallate + 5-Methyltetrahydrofolate (R09271, EC 2.1.1.341). Catalysed by vanillate/3-O-methylgallate O-demethylase: gcvT_1.
- Gallate <=> (1E)-4-Oxobut-1-ene-1,2,4-tricarboxylate. Gallate + Oxygen <=> (1E)-4-Oxobut-1-ene-1,2,4-tricarboxylate (R09565, EC 1.13.11.57, 1.13.11.8). Catalysed by gallate dioxygenase: galA (WYH_03044); protocatechuate 4,5-dioxygenase, alpha chain: ligA_2, ligA_3, ligA_4; protocatechuate 4,5-dioxygenase, beta chain: ligB_1, ligB_2, ligB_3.
- 3-O-Methylgallate <=> 4-Carboxy-2-hydroxy-6-methoxy-6-oxohexa-2,4-dienoate. 3-O-Methylgallate + Oxygen <=> 4-Carboxy-2-hydroxy-6-methoxy-6-oxohexa-2,4-dienoate (R09272, EC 1.13.11.8). Catalysed by protocatechuate 4,5-dioxygenase, alpha chain: ligA_2, ligA_3, ligA_4; protocatechuate 4,5-dioxygenase, beta chain: ligB_1, ligB_2, ligB_3.
- 2,4-Dimethylphenol <=> 4-Hydroxy-3-methylbenzaldehyde. 2,4-Dimethylphenol + 4 Oxidized azurin + H2O <=> 4-Hydroxy-3-methylbenzaldehyde + 4 Reduced azurin + 4 H+ (R11194, EC 1.17.9.1). Catalysed by 4-cresol dehydrogenase (hydroxylating) flavoprotein subunit: pchF_1, pchF_2.

Other genes on the map:
- WYH_01357: Ferredoxin-6 [K04755]
- WYH_03221: Hydroxycinnamoyl-CoA hydratase-lyase [K18383; EC 4.1.2.61]

Modules complete in this genome:
- Pentose phosphate pathway, non-oxidative phase, fructose-6P => ribose-5P (M00007)
- Entner-Doudoroff pathway, glucose-6P => glyceraldehyde-3P + pyruvate (M00008)
- Phosphate acetyltransferase-acetate kinase pathway, acetyl-CoA => acetate (M00579)
- CAM (Crassulacean acid metabolism), dark (M00168)
- CAM (Crassulacean acid metabolism), light (M00169)
